Lactobacillus ruminis strain ATCC 27780 (Tjmoutinho/Lactobacillus), a genome-scale metabolic model of Ligilactobacillus ruminis: subsystems with one or two reactions
The model file names no subsystems; reactions are grouped by the subsystem or pathway that their identifiers have in BiGG, VMH, KEGG or MetaCyc, so a group may be only a fragment of its pathway.

Biosynthesis of siderophore group nonribosomal peptides
- H2O + Isochorismate -> Pyruvate + 2,3-Dihydroxy-2,3-dihydrobenzoate in the cytosol. Isochorismate pyruvate-hydrolase (EC 3.3.2.1), encoded by 1623_._10_._peg_._670 or 1623_._10_._peg_._885.

Limonene and pinene degradation
- H2O + NAD + trans-2-Methyl-5-isopropylhexa-2,5-dienal <-> NADH + 2 H+ + trans-2-Methyl-5-isopropylhexa-2,5-dienoic acid in the cytosol. trans-2-Methyl-5-isopropylhexa-2,5-dienal dehydrogenase (EC 1.2.1.-), encoded by 1623_._10_._peg_._1483.
- H2O + NAD + cis-2-Methyl-5-isopropylhexa-2,5-dienal <-> NADH + 2 H+ + cis-2-Methyl-5-isopropylhexa-2,5-dienoic acid in the cytosol. cis-2-Methyl-5-isopropylhexa-2,5-dienal dehydrogenase (EC 1.2.1.-), encoded by 1623_._10_._peg_._1483.

S-adenosyl-L-methionine cycle I
- S-Ribosylhomocysteine -> Homocysteine + 4-5-dihydroxy-2-3-pentanedione in the cytosol. S-ribosylhomocysteine lyase (EC 4.4.1.21), encoded by 1623_._10_._peg_._1812.

superpathway of purines degradation in plants
- H2O + H+ + Guanosine <-> NH3 + Xanthosine in the cytosol. Guanosine aminohydrolase (EC 3.5.4.15), encoded by 1623_._10_._peg_._1941.

(aminomethyl)phosphonate degradation
- H2O + PPi -> 2 Phosphate + H+ in the cytosol. diphosphate phosphohydrolase (EC 3.6.1.1), encoded by 1623_._10_._peg_._259.

beta-Alanine metabolism
- H2O + N-Acetyl-beta-alanine <-> Acetate + beta-Alanine in the cytosol. N-Acetyl-beta-alanine amidohydrolase (EC 3.5.1.21), encoded by 1623_._10_._peg_._709.
- beta-Alanyl-CoA <-> NH3 + Acrylyl-CoA in the cytosol. beta-alanyl-CoA ammonia-lyase (acryloyl-CoA-forming) (EC 4.3.1.6), encoded by 1623_._10_._peg_._2052.

Phosphonate and phosphinate metabolism
- CTP + Ciliatine <-> PPi + H+ + CMPciliatine in the cytosol. CTP:ethanolamine-phosphate cytidylyltransferase (EC 2.7.7.14), encoded by 1623_._10_._peg_._1443.

Ascorbate and aldarate metabolism
- D-Mucic acid -> H2O + 5-Dehydro-4-deoxy-D-glucarate in the cytosol. galactarate hydro-lyase (5-dehydro-4-deoxy-D-glucarate-forming) (EC 4.2.1.42), encoded by 1623_._10_._peg_._545 or 1623_._10_._peg_._996.
- Phosphate + H+ + GDP-L-galactose <-> GDP + L-Galactose 1-phosphate in the cytosol. rxn07493 (EC 2.7.7.-, 2.7.7.69), encoded by 1623_._10_._peg_._1345.

Taurine and hypotaurine metabolism
- ATP + Acetate <-> ADP + Acetylphosphate in the cytosol. ATP:acetate phosphotransferase (EC 2.7.2.1, 2.7.2.15), encoded by 1623_._10_._peg_._1295 or 1623_._10_._peg_._761.
- Phosphate + Acetyl-CoA <-> CoA + Acetylphosphate in the cytosol. acetyl-CoA:phosphate acetyltransferase (EC 2.3.1.8), encoded by 1623_._10_._peg_._1954.

Inositol phosphate metabolism
- H2O + Inositol 1-phosphate -> Phosphate + L-Inositol in the cytosol. 1D-myo-Inositol 1-phosphate phosphohydrolase (EC 3.1.3.25), encoded by 1623_._10_._peg_._1887.
- H2O + Inositol 4-phosphate -> Phosphate + L-Inositol in the cytosol. 1D-myo-Inositol 4-phosphate phosphohydrolase (EC 3.1.3.25), encoded by 1623_._10_._peg_._1887.

pyruvate fermentation to opines
- H2O + NAD + beta-Alanopine <-> NADH + Pyruvate + H+ + beta-Alanine in the cytosol. N-(D-1-carboxyethyl)-beta-alanine:NAD+ oxidoreductase (beta-alanine-forming) (EC 1.5.1.26), encoded by 1623_._10_._peg_._1342.

L-proline biosynthesis II (from arginine)
- H2O + 2 H+ + Citrulline <-> CO2 + NH3 + Ornithine in the cytosol. L-Citrulline N5-carbamoyldihydrolase (EC 3.5.1.20), encoded by 1623_._10_._peg_._405.

poly(ribitol phosphate) wall teichoic acid biosynthesis I (B. subtilis)
- UDP-N-acetyl-D-mannosamine + Undecaprenyl diphospho N-acetyl-glucosamine <-> UDP + N-Acetyl-beta-D-mannosaminyl-1,4-N-acetyl-D- glucosaminyldiphosphoundecaprenol in the cytosol. UDP-N-acetyl-D-mannosamine:N-acetyl-beta-D-glucosaminyldiphosphoundecaprenol beta-1,4-N-acetylmannosaminyltransferase (EC 2.4.1.187), encoded by 1623_._10_._peg_._713.

fructan biosynthesis
- 2 Sucrose <-> D-Glucose + 1F-beta-D-Fructosylsucrose in the cytosol. sucrose:sucrose 1'-beta-D-fructosyltransferase (EC 2.4.1.99), encoded by 1623_._10_._peg_._780.

glycerol degradation I
- Glycerol [cytosol] <-> Glycerol [extracellular]. glycerol transport in/out via diffusion reversible, encoded by 1623_._10_._peg_._1576 or 1623_._10_._peg_._851.

citrate lyase activation
- ATP + Dephospho-CoA <-> Adenine + 2'-(5''-triphosphoribosyl)-3'-dephospho-CoA in the cytosol. ATP:3'-dephospho-CoA 5-triphosphoribosyltransferase (EC 2.4.2.52, 2.7.8.25), encoded by 1623_._10_._peg_._976.

Clavulanic acid biosynthesis
- L-Arginine + Glyceraldehyde3-phosphate <-> Phosphate + H+ + L-N2-(2-Carboxyethyl)arginine in the cytosol. rxn03762 (EC 2.5.1.66), encoded by 1623_._10_._peg_._1633 or 1623_._10_._peg_._443.

Riboflavin metabolism
- ATP + Riboflavin <-> ADP + FMN + H+ in the cytosol. ATP:riboflavin 5'-phosphotransferase (EC 2.7.1.26), encoded by 1623_._10_._peg_._1371 and 1623_._10_._peg_._1371.
- ATP + FMN -> PPi + FAD in the cytosol. ATP:FMN adenylyltransferase (EC 2.7.7.2), encoded by 1623_._10_._peg_._1371 and 1623_._10_._peg_._1371.

Aminobenzoate degradation
- H2O + Benzamide -> NH3 + Benzoate in the cytosol. Acylamide aminohydrolase (EC 3.5.1.4), encoded by 1623_._10_._peg_._1725.
- H+ + 4-Hydroxybenzoate <-> CO2 + Phenol in the cytosol. 4-hydroxybenzoate carboxy-lyase (phenol-forming) (EC 4.1.1.61), encoded by 1623_._10_._peg_._100.

Synthesis and degradation of ketone bodies
- H2O + Acetyl-CoA + Acetoacetyl-CoA -> CoA + H+ + HMG-CoA in the cytosol. acetyl-CoA:acetoacetyl-CoA C-acetyltransferase (thioester-hydrolysing, carboxymethyl-forming) (EC 2.3.3.10, 4.1.3.5), encoded by 1623_._10_._peg_._1418.

Ether lipid metabolism
- CMP + 2 H+ + Plasmenylethanolamine <-> CDPethanolamine + 1-Alkenyl-2-acylglycerol in the cytosol. rxn07261 (EC 2.7.8.1), encoded by 1623_._10_._peg_._499.
- CDPethanolamine + 1-Alkyl-2-acylglycerol <-> CMP + 2 H+ + 1-Alkyl-2-acylglycerophosphoethanolamine in the cytosol. CDPethanolamine:1-alkyl-2-acylglycerol ethanolaminephosphotransferase (EC 2.7.8.1), encoded by 1623_._10_._peg_._499.

succinoglycan biosynthesis
- UDP-galactose + Undecaprenylphosphate <-> UMP + alpha-D-Galactosyl-diphosphoundecaprenol in the cytosol. UDP galactose:undecaprenyl-phosphate galactose phosphotransferase (EC 2.7.8.6), encoded by 1623_._10_._peg_._551.

Polycyclic aromatic hydrocarbon degradation
- H2O + NAD + 1-Hydroxy-2-naphthaldehyde <-> NADH + 2 H+ + 1-Hydroxy-2-naphthoate in the cytosol. rxn03921 (EC 1.2.1.-), encoded by 1623_._10_._peg_._1483.
- H2O + NAD + o-Formylbenzoic acid <-> NADH + 2 H+ + Phthalate in the cytosol. 2-formylbenzoate:NAD+ oxidoreductase (EC 1.2.1.78), encoded by 1623_._10_._peg_._1483.

Lysine degradation
- 2-Oxo-6-aminocaproate -> H2O + H+ + delta1-Piperideine-2-carboxylate in the cytosol. 6-Amino-2-oxohexanoate cyclation, no gene assigned.
- H2O + NADP + Lysopine <-> NADPH + Pyruvate + L-Lysine + H+ in the cytosol. N2-(D-1-carboxylethyl)-L-lysine:NADP+ oxidoreductase (L-lysine-forming) (EC 1.5.1.16), encoded by 1623_._10_._peg_._708.

Chloroalkane and chloroalkene degradation
- NAD + trans-3-Chloro-2-propene-1-ol <-> NADH + H+ + 3-Chloroallyl aldehyde in the cytosol. trans-3-Chloro-2-propene-1-ol:NAD+ oxidoreductase (EC 1.1.1.1), encoded by 1623_._10_._peg_._200 or 1623_._10_._peg_._2134 or 1623_._10_._peg_._858.
- NAD + cis-3-Chloro-2-propene-1-ol <-> NADH + H+ + cis-3-Chloroallyl aldehyde in the cytosol. cis-3-Chloro-2-propene-1-ol:NAD+ oxidoreductase (EC 1.1.1.1), encoded by 1623_._10_._peg_._200 or 1623_._10_._peg_._2134 or 1623_._10_._peg_._858.

Butanoate metabolism
- ACTN <-> (S)-Acetoin in the cytosol. (R)-Acetoin racemase (EC 5.1.2.4), encoded by 1623_._10_._peg_._582.

rubber biosynthesis
- Isopentenyldiphosphate + Farnesyldiphosphate -> PPi + H+ + trans,trans,cis-Geranylgeranyl diphosphate in the cytosol. Farnesyl diphosphate:Isopentenyl diphosphate farnesyl cistransferase (EC 2.5.1.-), encoded by 1623_._10_._peg_._1148.

Nitrogen metabolism
- H2O + NADP + Nitrite <-> NADPH + H+ + Nitrate in the cytosol. nitrite:NADP+ oxidoreductase (EC 1.7.1.2, 1.7.1.3), encoded by 1623_._10_._peg_._85.

sophoraflavanone G biosynthesis
- DMAPP + Leachianone G <-> PPi + H+ + Sophoraflavanone G in the cytosol. dimethylallyl-diphosphate:leachianone-G 2''-dimethylallyltransferase (EC 2.5.1.71), encoded by 1623_._10_._peg_._894.

glycerol degradation V
- Phosphoenolpyruvate + Glycerone <-> Pyruvate + Glycerone-phosphate in the cytosol. Phosphoenolpyruvate:glycerone phosphotransferase (EC 2.7.1.121), encoded by 1623_._10_._peg_._852 or 1623_._10_._peg_._852 or 1623_._10_._peg_._853 or (1623_._10_._peg_._854 or 1623_._10_._peg_._855).

Fatty Acid Degradation
- NAD + 1-Alcohol <-> NADH + H+ + RCHO in the cytosol. primary_alcohol:NAD+ oxidoreductase (EC 1.1.1.1, 1.1.1.71), encoded by 1623_._10_._peg_._200 or 1623_._10_._peg_._2134 or 1623_._10_._peg_._858.
- 2 Acetyl-CoA -> CoA + Acetoacetyl-CoA in the cytosol. Acetyl-CoA:acetyl-CoA C-acetyltransferase (EC 2.3.1.9), no gene assigned.

heterolactic fermentation
- NAD + 6-Phospho-D-gluconate <-> NADH + CO2 + D-Ribulose5-phosphate in the cytosol. rxn11040 (EC 1.1.1.343, 1.1.1.44), encoded by 1623_._10_._peg_._908.

ATP biosynthesis
- ADP [cytosol] + Phosphate [cytosol] + 4 H+ [extracellular] <-> H2O [cytosol] + ATP [cytosol] + 3 H+ [cytosol]. F(1)-ATPase (EC 3.6.3.14, 7.1.2.2), encoded by 1623_._10_._peg_._980 and 1623_._10_._peg_._981 and 1623_._10_._peg_._982 and 1623_._10_._peg_._983 and 1623_._10_._peg_._984.

D-Alanine metabolism
- L-Alanine <-> D-Alanine in the cytosol. alanine racemase (EC 5.1.1.1), encoded by 1623_._10_._peg_._1786.
- ATP + 2 D-Alanine -> ADP + Phosphate + H+ + Ala-Ala in the cytosol. D-AlanineD-Alanine ligase (ADP-forming) (EC 6.3.2.4), no gene assigned.

Caprolactam degradation
- H2O + O2 + Cyclohexanamine <-> NH3 + H2O2 + Cyclohexanone in the cytosol. Cyclohexylamine:oxygen oxidoreductase (deaminating) (EC 1.4.3.12), encoded by 1623_._10_._peg_._2101.

Lipopolysaccharide biosynthesis
- CTP + KDO -> PPi + H+ + CMP-KDO in the cytosol. CTP:3-deoxy-D-manno-octulosonate cytidylyltransferase (EC 2.7.7.38), encoded by 1623_._10_._peg_._1149.

superpathway of methylglyoxal degradation
- D-Lactate + Ubiquinone-8 -> Pyruvate + Ubiquinol-8 in the cytosol. D-lactate dehydrogenase (EC 1.1.-.-, 1.1.2.4, 1.1.5.-), encoded by 1623_._10_._peg_._657.

dibenzothiophene desulfurization
- H2O + 2'-Hydroxybiphenyl-2-sulfinate <-> Sulfite + 2-Biphenylol in the cytosol. 2'-hydroxybiphenyl-2-sulfinate sulfohydrolase (EC 3.13.1.3), encoded by 1623_._10_._peg_._155.

lactose degradation II
- H2O + 3-Ketolactose <-> beta-D-Glucose + 3-Keto-beta-D-galactose in the cytosol. 3-Ketolactose galactohydrolase (EC 3.2.1.23), encoded by 1623_._10_._peg_._830.

Carotenoid biosynthesis
- Violaxanthin <-> Neoxanthin in the cytosol. violaxanthin-neoxanthin isomerase (epoxide-opening) (EC 5.3.99.9), encoded by 1623_._10_._peg_._2007 or 1623_._10_._peg_._2217 or 1623_._10_._peg_._726 or 1623_._10_._peg_._878 or 1623_._10_._peg_._967.
- 9'-cis-Neoxanthin <-> 9-cis-Violaxanthin in the cytosol. violaxanthin-neoxanthin isomerase (epoxide-opening) (EC 5.3.99.9), encoded by 1623_._10_._peg_._2007 or 1623_._10_._peg_._2217 or 1623_._10_._peg_._726 or 1623_._10_._peg_._878 or 1623_._10_._peg_._967.

Cyanoamino acid metabolism
- (Z)-Phenylacetaldehyde oxime <-> H2O + Benzyl cyanide in the cytosol. (Z)-phenylacetaldehyde-oxime hydro-lyase (EC 4.99.1.7), encoded by 1623_._10_._peg_._1786.

Metabolism of xenobiotics by cytochrome P450
- NADH + H+ + Chloral hydrate <-> H2O + NAD + Trichloroethanol in the cytosol. Trichloroethanol:NAD+ oxidoreductase (EC 1.1.1.1), encoded by 1623_._10_._peg_._200 or 1623_._10_._peg_._2134 or 1623_._10_._peg_._858.

Glycosphingolipid biosynthesis - ganglio series
- CMP-N-acetylneuraminate + GM3 <-> CMP + H+ + GD3 in the cytosol. CMP-N-acetylneuraminate:alpha-N-acetylneuraminyl-2,3-beta-D-galactoside alpha-2,8-N-acetylneuraminyltransferase (EC 2.4.99.8), encoded by 1623_._10_._peg_._687.
- H2O + GM1 <-> Galactose + GM2 in the cytosol. D-Galactosyl-N-acetyl-D-galactosaminyl-(N-acetylneuraminyl)-D- galactosyl-D-glucosylceramide galactohydrolase (EC 3.2.1.23), encoded by 1623_._10_._peg_._830.

Benzoate degradation
- H+ + 4-Carboxymuconolactone -> CO2 + 3-oxoadipate-enol-lactone in the cytosol. 4-Carboxymuconolactone carboxy-lyase (EC 4.1.1.44), encoded by 1623_._10_._peg_._382.

L-lysine biosynthesis V
- NADPH + H+ + N2-Acetyl-L-aminoadipyl-delta-phosphate -> NADP + Phosphate + N2-Acetyl-L-aminoadipate semialdehyde in the cytosol. rxn04658 (EC 1.2.1.-), encoded by 1623_._10_._peg_._1483.

Sesquiterpenoid and triterpenoid biosynthesis
- Farnesyldiphosphate <-> PPi + H+ + alpha-Farnesene in the cytosol. (2E,6E)-farnesyl-diphosphate lyase [(3E,6E)-alpha-farnesene-forming] (EC 4.2.3.46), encoded by 1623_._10_._peg_._2170.

Drug metabolism - other enzymes
- PRPP + 5-FU <-> PPi + 5-Fluorouridine monophosphate in the cytosol. 5-fluorouridine monophosphate:diphosphate phospho-alpha-D-ribosyl-transferase (EC 2.4.2.10), encoded by 1623_._10_._peg_._1503.
- H2O + H+ + 5'-Deoxy-5-fluorocytidine <-> NH3 + Doxifluridine in the cytosol. 5'-deoxy-5-fluorocytidine aminohydrolase (EC 3.5.4.5), encoded by 1623_._10_._peg_._684.

Styrene degradation
- H2O + Acrylamide -> NH3 + Acrylate in the cytosol. AMID5 (EC 3.5.1.4), encoded by 1623_._10_._peg_._1725.

C5-Branched dibasic acid metabolism
- CO2 + 2-Oxobutyrate <-> H+ + Methyloxaloacetate in the cytosol. methyloxaloacetate carboxy-lyase (2-oxobutanoate-forming) (EC 4.1.1.3), encoded by 1623_._10_._peg_._288.

Tyrosine metabolism
- NAD + 3,4-Dihydroxyphenylethyleneglycol <-> NADH + H+ + 3,4-Dihydroxymandelaldehyde in the cytosol. 3,4-Dihydroxyphenylethyleneglycol:NAD+ oxidoreductase (EC 1.1.1.1), encoded by 1623_._10_._peg_._200 or 1623_._10_._peg_._2134 or 1623_._10_._peg_._858.
- H2O + L-Tyrosine -> NH3 + Pyruvate + Phenol in the cytosol. L-tyrosine phenol-lyase (deaminating; pyruvate-forming) (EC 4.1.99.2), no gene assigned.

sedoheptulose bisphosphate bypass
- ATP + Sedoheptulose7-phosphate <-> ADP + H+ + Sedoheptulose 1,7-bisphosphate in the cytosol. ATP:Sedoheptulose 7-phosphate 1-phosphotransferase (EC 2.7.1.11), encoded by 1623_._10_._peg_._660 or (1623_._10_._peg_._107 or 1623_._10_._peg_._798).

pentose phosphate pathway (oxidative branch) I
- NADP + D-glucose-6-phosphate <-> NADPH + H+ + 6-phospho-D-glucono-1-5-lactone in the cytosol. D-glucose-6-phosphate:NADP+ 1-oxidoreductase (EC 1.1.1.363, 1.1.1.49), encoded by 1623_._10_._peg_._1321.

2'-deoxymugineic acid phytosiderophore biosynthesis
- 3 S-Adenosyl-L-methionine <-> 4 H+ + 3 5-Methylthioadenosine + Nicotianamine in the cytosol. S-adenosyl-L-methionine:S-adenosyl-L-methionine 3-amino-3-carboxypropyltransferase (EC 2.5.1.43), encoded by 1623_._10_._peg_._1072.

superpathway of pentose and pentitol degradation
- D-Arabinonate <-> H2O + 2-Dehydro-3-deoxy-D-xylonate in the cytosol. D-Arabinonate hydro-lyase (EC 4.2.1.5), encoded by 1623_._10_._peg_._1780.

L-isoleucine degradation I
- NAD + CoA + 3MOP -> NADH + CO2 + 2-Methylbutyryl-CoA in the cytosol. (S)-3-methyl-2-oxopentanoate:NAD+ 2-oxidoreductase (CoA-methylbutanoylating) (EC 1.2.1.-, 1.2.1.25), no gene assigned.

superpathway of chorismate metabolism
- 1-4-Dihydroxy-2-naphthoate + Farnesylfarnesylgeraniol -> CO2 + PPi + 2-Demethylmenaquinol 8 in the cytosol. 1,4-dihydroxy-2-naphthoate octaprenyltransferase (EC 2.5.1.74), no gene assigned.

superpathway of ergosterol biosynthesis I
- NADP + 2 PPi + H+ + Supraene -> NADPH + 2 Farnesyldiphosphate in the cytosol. Squalene synthase (EC 2.5.1.21), no gene assigned.

L-leucine degradation I
- NAD + CoA + 4MOP -> NADH + CO2 + Isovaleryl-CoA in the cytosol. 4-methyl-2-oxopentanoate:NAD+ oxidoreductase (CoA-mehtylpropanoylating) (EC 1.2.1.25), no gene assigned.

enterobacterial common antigen biosynthesis
- UDP-N-acetylglucosamine + Undecaprenylphosphate -> UMP + Undecaprenyl diphospho N-acetyl-glucosamine in the cytosol. UDP-N-acetyl-D-glucosamine:undecaprenyl-phosphate N-acetyl-D-glucosamine phosphotransferase (EC 2.7.8.33), no gene assigned.